One subsystem of Mus musculus (alejandrocs98/masters-thesis), a genome-scale metabolic model of Mus musculus: 47 reactions and 10 genes.

1. UDP-GlcNAc:betaGal beta-1,3-N-acetylglucosaminyltransferase 5
   Galactosyl Glucosyl Ceramide + Uridine-5'-Diphosphate-N-Acetyl-Alpha-D-Glucosamine => Lactotriaosylceramide + H+ + Uridine Diphosphate  (Golgi)
   Genes: B3gnt5

2. Beta galactosyltransferase
   Lactotriaosylceramide + Uridine-5'-Diphosphate-D-Galactose => D-Glucosylceramide + H+ + Uridine Diphosphate  (Golgi)

3. Galactoside 2-alpha-L-fucosyltransferase 1, EC 2.4.1.69
   D-Glucosylceramide + Guanosine-5'-Diphosphate-L-Fucose => Type Ih Glycolipid + GDP + H+  (Golgi)
   Genes: Fut1

4. ABO blood group (transferase A, alpha 1-3-N-acetylgalactosaminyltransferase; transferase B, alpha 1-3-galactosyltransferase)
   Type Ih Glycolipid + Uridine-5'-Diphosphate-N-Acetyl-D-Galactosamine => Type Ia Glycolipid + H+ + Uridine Diphosphate  (Golgi)
   Genes: Abo

5. Fucosyltransferase 3 (galactoside 3(4)-L-fucosyltransferase, Lewis blood group included) 1
   Type Ia Glycolipid + Guanosine-5'-Diphosphate-L-Fucose => (Gal)2 (GalNac)1 (Glc)1 (GlcNac)1 (LFuc)2 (Cer)1 + GDP + H+  (Golgi)

6. ABO blood group (transferase A, alpha 1-3-N-acetylgalactosaminyltransferase; transferase B, alpha 1-3-galactosyltransferase)
   Type Ih Glycolipid + Uridine-5'-Diphosphate-D-Galactose => Gal-Alpha1->3(Fuc-Alpha1->2)Gal-Beta1->3GlcNac-Beta1->3LacCer + H+ + Uridine Diphosphate  (Golgi)
   Genes: Abo

7. Fucosyltransferase 3 (galactoside 3(4)-L-fucosyltransferase, Lewis blood group included) 1
   Gal-Alpha1->3(Fuc-Alpha1->2)Gal-Beta1->3GlcNac-Beta1->3LacCer + Guanosine-5'-Diphosphate-L-Fucose => (Gal)3 (Glc)1 (GlcNac)1 (LFuc)2 (Cer)1 + GDP + H+  (Golgi)

8. Fucosyltransferase 3 (galactoside 3(4)-L-fucosyltransferase, Lewis blood group included) 1
   Type Ih Glycolipid + Guanosine-5'-Diphosphate-L-Fucose => Leb Glycolipid + GDP + H+  (Golgi)

9. 3-Galactosyl-N-Acetylglucosaminide 4-Alpha-L-Fucosyltransferase
   Type Ih Glycolipid + Guanosine-5'-Diphosphate-L-Fucose => Lea Glycolipid + GDP  (Golgi)

10. ST3 beta-galactoside alpha-2,3-sialyltransferase 3
   Cytidine-5'-Monophosphate-N-Acetyl-Beta-Neuraminate + D-Glucosylceramide => (Gal)3 (Glc)1 (GlcNac)1 (Cer)1 + Cytidine 5'-Monophosphate + H+  (Golgi)
   Genes: St3gal3

11. Fucosyltransferase 3 (galactoside 3(4)-L-fucosyltransferase, Lewis blood group included) 1
   (Gal)3 (Glc)1 (GlcNac)1 (Cer)1 + Guanosine-5'-Diphosphate-L-Fucose => Iv3-A-Neu5Ac,Iii4-A-Fuc-Lc4Cer + GDP + H+  (Golgi)

12. UDP-GlcNAc:betaGal beta-1,3-N-acetylglucosaminyltransferase 3, Golgi apparatus
   Lactotriaosylceramide + Uridine-5'-Diphosphate-D-Galactose => Lactoneotetraosylceramide + H+ + Uridine Diphosphate  (Golgi)
   Genes: B3gnt3

13. UDP-GlcNAc:betaGal beta-1,3-N-acetylglucosaminyltransferase 1
   Lactoneotetraosylceramide + Uridine-5'-Diphosphate-N-Acetyl-Alpha-D-Glucosamine => N-Acetyl-D-Glucosaminyl-1,3-Beta-D-Galactosyl-1,4-N-Acetyl-Beta-D-Glucosaminyl-1,3-Beta-D-Galactosyl-1,4-Beta-D-Glucosylceramide + H+ + Uridine Diphosphate  (Golgi)
   Genes: B3gnt2

14. UDP-GlcNAc:betaGal beta-1,3-N-acetylglucosaminyltransferase 3, Golgi apparatus
   N-Acetyl-D-Glucosaminyl-1,3-Beta-D-Galactosyl-1,4-N-Acetyl-Beta-D-Glucosaminyl-1,3-Beta-D-Galactosyl-1,4-Beta-D-Glucosylceramide + Uridine-5'-Diphosphate-D-Galactose => Nlc6Cer + H+ + Uridine Diphosphate  (Golgi)
   Genes: B3gnt3

15. UDP-GlcNAc:betaGal beta-1,3-N-acetylglucosaminyltransferase 1
   Nlc6Cer + Uridine-5'-Diphosphate-N-Acetyl-Alpha-D-Glucosamine => Nlc7Cer + H+ + Uridine Diphosphate  (Golgi)
   Genes: B3gnt2

16. UDP-GlcNAc:betaGal beta-1,3-N-acetylglucosaminyltransferase 3, Golgi apparatus
   Nlc7Cer + Uridine-5'-Diphosphate-D-Galactose => Nlc8Cer + H+ + Uridine Diphosphate  (Golgi)
   Genes: B3gnt3

17. Alpha-(1,3)-fucosyltransferase
   Nlc8Cer + Guanosine-5'-Diphosphate-L-Fucose => (Gal)4 (Glc)1 (GlcNac)3 (LFuc)1 (Cer)1 + GDP + H+  (Golgi)
   Genes: Fut9

18. Alpha-(1,3)-fucosyltransferase
   (Gal)4 (Glc)1 (GlcNac)3 (LFuc)1 (Cer)1 + Guanosine-5'-Diphosphate-L-Fucose => (Gal)4 (Glc)1 (GlcNac)3 (LFuc)2 (Cer)1 + GDP + H+  (Golgi)
   Genes: Fut9

19. Alpha-(1,3)-fucosyltransferase
   (Gal)4 (Glc)1 (GlcNac)3 (LFuc)2 (Cer)1 + Guanosine-5'-Diphosphate-L-Fucose => (Gal)4 (Glc)1 (GlcNac)3 (LFuc)3 (Cer)1 + GDP + H+  (Golgi)
   Genes: Fut9

20. Galactoside 2-alpha-L-fucosyltransferase 1
   Nlc6Cer + Guanosine-5'-Diphosphate-L-Fucose => Vi2Fuc-Nlc6 + GDP + H+  (Golgi)
   Genes: Fut1

21. ABO blood group (transferase A, alpha 1-3-N-acetylgalactosaminyltransferase; transferase B, alpha 1-3-galactosyltransferase)
   Vi2Fuc-Nlc6 + Uridine-5'-Diphosphate-N-Acetyl-D-Galactosamine => (Gal)3 (GalNac)1 (Glc)1 (GlcNac)2 (LFuc)1 (Cer)1 + H+ + Uridine Diphosphate  (Golgi)
   Genes: Abo

22. UDP-GlcNAc:betaGal beta-1,3-N-acetylglucosaminyltransferase 3, Golgi apparatus
   (Gal)3 (GalNac)1 (Glc)1 (GlcNac)2 (LFuc)1 (Cer)1 + Uridine-5'-Diphosphate-D-Galactose => (Gal)4 (GalNac)1 (Glc)1 (GlcNac)2 (LFuc)1 (Cer)1 + H+ + Uridine Diphosphate  (Golgi)
   Genes: B3gnt3

23. Galactoside 2-alpha-L-fucosyltransferase 1
   (Gal)4 (GalNac)1 (Glc)1 (GlcNac)2 (LFuc)1 (Cer)1 + Guanosine-5'-Diphosphate-L-Fucose => (Gal)4 (GalNac)1 (Glc)1 (GlcNac)2 (LFuc)2 (Cer)1 + GDP + H+  (Golgi)
   Genes: Fut1

24. ABO blood group (transferase A, alpha 1-3-N-acetylgalactosaminyltransferase; transferase B, alpha 1-3-galactosyltransferase)
   (Gal)4 (GalNac)1 (Glc)1 (GlcNac)2 (LFuc)2 (Cer)1 + Uridine-5'-Diphosphate-N-Acetyl-D-Galactosamine => Type Iiiab + H+ + Uridine Diphosphate  (Golgi)
   Genes: Abo

25. ABO blood group (transferase A, alpha 1-3-N-acetylgalactosaminyltransferase; transferase B, alpha 1-3-galactosyltransferase)
   Vi2Fuc-Nlc6 + Uridine-5'-Diphosphate-D-Galactose => (Gal)4 (Glc)1 (GlcNac)2 (LFuc)1 (Cer)1 + H+ + Uridine Diphosphate  (Golgi)
   Genes: Abo

26. Alpha-(1,3)-fucosyltransferase
   Vi2Fuc-Nlc6 + Guanosine-5'-Diphosphate-L-Fucose => (Gal)3 (Glc)1 (GlcNac)2 (LFuc)2 (Cer)1 + GDP + H+  (Golgi)
   Genes: Fut9

27. Alpha-(1,3)-fucosyltransferase
   (Gal)3 (Glc)1 (GlcNac)2 (LFuc)2 (Cer)1 + Guanosine-5'-Diphosphate-L-Fucose => (Gal)3 (Glc)1 (GlcNac)2 (LFuc)3 (Cer)1 + GDP + H+  (Golgi)
   Genes: Fut9

28. Alpha-(1,3)-fucosyltransferase
   Nlc6Cer + Guanosine-5'-Diphosphate-L-Fucose => V3Fuc-Nlc6Cer + GDP + H+  (Golgi)
   Genes: Fut9

29. Alpha-(1,3)-fucosyltransferase
   V3Fuc-Nlc6Cer + Guanosine-5'-Diphosphate-L-Fucose => V3Fuc,Iii3Fuc-Nlc6Cer + GDP + H+  (Golgi)
   Genes: Fut9

30. Alpha-(1,3)-fucosyltransferase
   Nlc6Cer + Guanosine-5'-Diphosphate-L-Fucose => Iii3Fuc-Nlc6Cer + GDP + H+  (Golgi)
   Genes: Fut9

31. N-acetyllactosaminide beta-1,6-N-acetylglucosaminyl-transferase
   Nlc6Cer + Uridine-5'-Diphosphate-N-Acetyl-Alpha-D-Glucosamine => (Gal)3 (Glc)1 (Glcnac)3 (Cer)1 + H+ + Uridine Diphosphate  (Golgi)
   Genes: Gcnt2

32. UDP-GlcNAc:betaGal beta-1,3-N-acetylglucosaminyltransferase 3, Golgi apparatus
   (Gal)3 (Glc)1 (Glcnac)3 (Cer)1 + Uridine-5'-Diphosphate-D-Galactose => I-Antigen + H+ + Uridine Diphosphate  (Golgi)
   Genes: B3gnt3

33. Galactoside 2-alpha-L-fucosyltransferase 1
   I-Antigen + 2 Guanosine-5'-Diphosphate-L-Fucose => (Gal)4 (Glc)1 (GlcNac)3 (LFuc)2 (Cer)1 + 2 GDP + 2 H+  (Golgi)
   Genes: Fut1

34. ABO blood group (transferase A, alpha 1-3-N-acetylgalactosaminyltransferase; transferase B, alpha 1-3-galactosyltransferase)
   (Gal)4 (Glc)1 (GlcNac)3 (LFuc)2 (Cer)1 + 2 Uridine-5'-Diphosphate-D-Galactose => (Gal)6 (Glc)1 (GlcNac)3 (LFuc)2 (Cer)1 + 2 H+ + 2 Uridine Diphosphate  (Golgi)
   Genes: Abo

35. Type 2 lactosamine alpha-2,3-sialyltransferase
   Cytidine-5'-Monophosphate-N-Acetyl-Beta-Neuraminate + Nlc6Cer => Vi3Neuac-Nlc6Cer + Cytidine 5'-Monophosphate + H+  (Golgi)
   Genes: St3gal6

36. Galactoside 2-alpha-L-fucosyltransferase 1
   Lactoneotetraosylceramide + Guanosine-5'-Diphosphate-L-Fucose => Type Iih Glycolipid + GDP + H+  (Golgi)
   Genes: Fut1

37. ABO blood group (transferase A, alpha 1-3-N-acetylgalactosaminyltransferase; transferase B, alpha 1-3-galactosyltransferase)
   Type Iih Glycolipid + Uridine-5'-Diphosphate-D-Galactose => (Gal)3 (Glc)1 (GlcNac)1 (LFuc)1 (Cer)1 + H+ + Uridine Diphosphate  (Golgi)
   Genes: Abo

38. ABO blood group (transferase A, alpha 1-3-N-acetylgalactosaminyltransferase; transferase B, alpha 1-3-galactosyltransferase)
   Type Iih Glycolipid + Uridine-5'-Diphosphate-N-Acetyl-D-Galactosamine => (Gal)2 (GalNac)1 (Glc)1 (GlcNac)1 (LFuc)1 (Cer)1 + H+ + Uridine Diphosphate  (Golgi)
   Genes: Abo

39. UDP-GlcNAc:betaGal beta-1,3-N-acetylglucosaminyltransferase 3, Golgi apparatus
   (Gal)2 (GalNac)1 (Glc)1 (GlcNac)1 (LFuc)1 (Cer)1 + Uridine-5'-Diphosphate-D-Galactose => (Gal)3 (GalNac)1 (Glc)1 (GlcNac)1 (LFuc)1 (Cer)1 + H+ + Uridine Diphosphate  (Golgi)
   Genes: B3gnt3

40. Galactoside 2-alpha-L-fucosyltransferase 1
   (Gal)3 (GalNac)1 (Glc)1 (GlcNac)1 (LFuc)1 (Cer)1 + Guanosine-5'-Diphosphate-L-Fucose => Type Iiih Glycolipid + GDP + H+  (Golgi)
   Genes: Fut1

41. ABO blood group (transferase A, alpha 1-3-N-acetylgalactosaminyltransferase; transferase B, alpha 1-3-galactosyltransferase)
   Type Iiih Glycolipid + Uridine-5'-Diphosphate-N-Acetyl-D-Galactosamine => Type Iiia Glycolipid + H+ + Uridine Diphosphate  (Golgi)
   Genes: Abo

42. Alpha-(1,3)-fucosyltransferase
   Type Iih Glycolipid + Guanosine-5'-Diphosphate-L-Fucose => Ley Glycolipid + GDP + H+  (Golgi)
   Genes: Fut9

43. HMR 8287
   Type Iih Glycolipid + Guanosine-5'-Diphosphate-L-Fucose => Lea Glycolipid + GDP  (Golgi)
   Genes: Fut9

44. Alpha-(1,3)-fucosyltransferase
   Lactoneotetraosylceramide + Guanosine-5'-Diphosphate-L-Fucose => Lacto-N-Fucopentaosyl Iii Ceramide + GDP + H+  (Golgi)
   Genes: Fut9

45. Type 2 lactosamine alpha-2,3-sialyltransferase, EC 2.4.99.10
   Cytidine-5'-Monophosphate-N-Acetyl-Beta-Neuraminate + Lactoneotetraosylceramide => Alpha-N-Acetylneuraminyl-2,3-Beta-D-Galactosyl-1,4-N-Acetyl-Beta-D-Glucosaminyl-1,3-Beta-D-Galactosyl-1,4-D-Glucosylceramide + Cytidine 5'-Monophosphate + H+  (Golgi)
   Genes: St3gal6

46. Alpha-(1,3)-fucosyltransferase
   Alpha-N-Acetylneuraminyl-2,3-Beta-D-Galactosyl-1,4-N-Acetyl-Beta-D-Glucosaminyl-1,3-Beta-D-Galactosyl-1,4-D-Glucosylceramide + Guanosine-5'-Diphosphate-L-Fucose => Iv3-A-Neuac,Iii3-A-Fuc-Nlc4Cer + GDP + H+  (Golgi)
   Genes: Fut9

47. Alpha-2,8-sialyltransferase 8E
   Alpha-N-Acetylneuraminyl-2,3-Beta-D-Galactosyl-1,4-N-Acetyl-Beta-D-Glucosaminyl-1,3-Beta-D-Galactosyl-1,4-D-Glucosylceramide + Cytidine-5'-Monophosphate-N-Acetyl-Beta-Neuraminate => 3',8'-LD1 + Cytidine 5'-Monophosphate + H+  (Golgi)
   Genes: St8sia5

Subsystem: Blood group synthesis